Carbon fixation pathways in prokaryotes - Cedecea neteri M006
KEGG pathway cem00720
Organism: Cedecea neteri M006 (Prokaryotes > Bacteria > Enterobacteria > Cedecea)
The steps and any description are KEGG's general ones. This genome's genes are matched to them by orthology.
Class: Metabolism > Energy metabolism

Phosphate acetyltransferase-acetate kinase pathway, acetyl-CoA => acetate (module M00579, complete in this genome):
1) Acetyl-CoA <=> Acetyl phosphate. Acetyl-CoA + Orthophosphate <=> CoA + Acetyl phosphate (R00230, EC 2.3.1.8). Catalysed by phosphate acetyltransferase: LH23_21670.
2) Acetyl phosphate <=> Acetate. ATP + Acetate <=> ADP + Acetyl phosphate (R00315, EC 2.7.2.1). Catalysed by acetate kinase: LH23_21665.

Reductive citrate cycle (Arnon-Buchanan cycle) (module M00173, partly present):
1) Acetyl-CoA => Pyruvate. 2 Reduced ferredoxin + Acetyl-CoA + CO2 + 2 H+ <=> 2 Oxidized ferredoxin + Pyruvate + CoA (R01196, EC 1.2.7.1). Catalysed by pyruvate-ferredoxin/flavodoxin oxidoreductase: LH23_16365. Alternatively: Pyruvate + CoA + Oxidized flavodoxin <=> Acetyl-CoA + CO2 + Reduced flavodoxin (R10866, EC 1.2.8.1). Catalysed by pyruvate-ferredoxin/flavodoxin oxidoreductase: LH23_16365.
2) Pyruvate => Phosphoenolpyruvate. ATP + Pyruvate + H2O <=> AMP + Phosphoenolpyruvate + Orthophosphate (R00199, EC 2.7.9.2). Catalysed by pyruvate, water dikinase: LH23_14740.
3) Phosphoenolpyruvate => Oxaloacetate. Orthophosphate + Oxaloacetate <=> H2O + Phosphoenolpyruvate + CO2 (R00345, EC 4.1.1.31). Catalysed by phosphoenolpyruvate carboxylase: LH23_05825.
4) Oxaloacetate => (S)-Malate. (S)-Malate + NAD+ <=> Oxaloacetate + NADH + H+ (R00342, EC 1.1.1.37). Catalysed by malate dehydrogenase: LH23_03080.
5) (S)-Malate <=> Fumarate. (S)-Malate <=> Fumarate + H2O (R01082, EC 4.2.1.2). Catalysed by fumarate hydratase D: LH23_14070; fumarate hydratase, class I: LH23_09815, LH23_15215; fumarate hydratase, class II: fumC (LH23_15220).
6) Fumarate <=> Succinate. Quinone + Succinate <=> Hydroquinone + Fumarate (R02164, EC 1.3.5.1). Catalysed by succinate dehydrogenase flavoprotein subunit: sdhA (LH23_11675); succinate dehydrogenase iron-sulfur subunit: sdhB (LH23_11680); succinate dehydrogenase cytochrome b subunit: sdhC (LH23_11665); succinate dehydrogenase membrane anchor subunit: sdhD (LH23_11670); succinate dehydrogenase flavoprotein subunit: LH23_07305; succinate dehydrogenase iron-sulfur subunit: LH23_07300; succinate dehydrogenase subunit C: LH23_07295; succinate dehydrogenase subunit D: LH23_07290. Alternatively: Succinate + NAD+ <=> Fumarate + NADH + H+ (R00402, EC 1.3.1.6). Catalysed by fumarate reductase (NADH): LH23_09825.
7) Succinate => Succinyl-CoA. ATP + Succinate + CoA <=> ADP + Orthophosphate + Succinyl-CoA (R00405, EC 6.2.1.5). Catalysed by succinyl-CoA synthetase alpha subunit: LH23_11700; succinyl-CoA synthetase beta subunit: sucC (LH23_11695).
8) Succinyl-CoA => 2-Oxoglutarate. Reaction R01197. No gene is listed for this step.
9) 2-Oxoglutarate => Isocitrate. Isocitrate + NADP+ <=> 2-Oxoglutarate + CO2 + NADPH + H+ (R00267, EC 1.1.1.42). Catalysed by isocitrate dehydrogenase: LH23_14005.
10) Isocitrate => cis-Aconitate. Isocitrate <=> cis-Aconitate + H2O (R01900, EC 4.2.1.3). Catalysed by aconitate hydratase: LH23_18135; aconitate hydratase 2 / 2-methylisocitrate dehydratase: LH23_09080.
11) cis-Aconitate => Citrate. Citrate <=> cis-Aconitate + H2O (R01325, EC 4.2.1.3). Catalysed by aconitate hydratase: LH23_18135; aconitate hydratase 2 / 2-methylisocitrate dehydratase: LH23_09080.
12) Citrate => (3S)-Citryl-CoA. Reaction R01322. No gene is listed for this step.
13) (3S)-Citryl-CoA => Oxaloacetate + Acetyl-CoA. Reaction R00354. No gene is listed for this step.

Further reactions:
* Acetyl-CoA => Malonyl-CoA. ATP + Acetyl-CoA + HCO3- <=> ADP + Orthophosphate + Malonyl-CoA (R00742, EC 6.4.1.2). Catalysed by acetyl-CoA carboxylase, biotin carboxylase subunit: LH23_03195; acetyl-CoA carboxylase carboxyl transferase subunit alpha: LH23_09350; acetyl-CoA carboxylase carboxyl transferase subunit beta: LH23_21805; acetyl-CoA carboxylase biotin carboxyl carrier protein: LH23_03190.
* CO2 => Formate. CO2 + Hydrogen <=> Formate (R12754, EC 1.17.98.5). Catalysed by formate dehydrogenase (hydrogenase) / hydrogen-dependent carbon dioxide reductase: LH23_05060, LH23_06880, LH23_06885, LH23_17500, LH23_17505.
* 10-Formyltetrahydrofolate => 5,10-Methenyltetrahydrofolate. 5,10-Methenyltetrahydrofolate + H2O <=> 10-Formyltetrahydrofolate + H+ (R01655, EC 3.5.4.9). Catalysed by methylenetetrahydrofolate dehydrogenase (NADP+) / methenyltetrahydrofolate cyclohydrolase: LH23_10915.
* 5,10-Methenyltetrahydrofolate => 5,10-Methylenetetrahydrofolate. 5,10-Methylenetetrahydrofolate + NADP+ <=> 5,10-Methenyltetrahydrofolate + NADPH (R01220, EC 1.5.1.5). Catalysed by methylenetetrahydrofolate dehydrogenase (NADP+) / methenyltetrahydrofolate cyclohydrolase: LH23_10915.
* 5,10-Methylenetetrahydrofolate => 5-Methyltetrahydrofolate. 5-Methyltetrahydrofolate + NAD+ <=> 5,10-Methylenetetrahydrofolate + NADH + H+ (R07168, EC 1.5.1.54). Catalysed by methylenetetrahydrofolate reductase (NADH): metF (LH23_05815).
* Acetate => Acetyl-CoA. ATP + Acetate + CoA <=> AMP + Diphosphate + Acetyl-CoA (R00235, EC 6.2.1.1). Catalysed by acetyl-CoA synthetase: LH23_06870.

Modules complete in this genome:
* Phosphate acetyltransferase-acetate kinase pathway, acetyl-CoA => acetate (M00579)
